Pathway: Sulfur cycle - Devosia oryziradicis
KEGG pathway doy01320
Organism: Devosia oryziradicis (Prokaryotes > Bacteria > Alphaproteobacteria > Devosia)
Projected from a reference pathway through KEGG orthologs, so not all of it need apply to this organism.
Class: Pathway map

Assimilatory sulfate reduction, sulfate => H2S (module M00176, partly present)
Step 1: Sulfate => Adenylyl sulfate. ATP + Sulfate <=> Diphosphate + Adenylyl sulfate (R00529, EC 2.7.7.4). Catalysed by bifunctional enzyme CysN/CysC: cysN (JI749_10500); sulfate adenylyltransferase subunit 2: cysD (JI749_10495).
Step 2: Adenylyl sulfate => 3'-Phosphoadenylyl sulfate. ATP + Adenylyl sulfate <=> ADP + 3'-Phosphoadenylyl sulfate (R00509, EC 2.7.1.25). Catalysed by bifunctional enzyme CysN/CysC: cysN.
Step 3: 3'-Phosphoadenylyl sulfate => Sulfite. Thioredoxin + 3'-Phosphoadenylyl sulfate <=> Thioredoxin disulfide + Sulfite + Adenosine 3',5'-bisphosphate (R02021, EC 1.8.4.8). Catalysed by phosphoadenosine phosphosulfate reductase: JI749_09580.
Step 4: Sulfite => Hydrogen sulfide. Hydrogen sulfide + 3 NADP+ + 3 H2O <=> Sulfite + 3 NADPH + 3 H+ (R00858, EC 1.8.1.2). Catalysed by sulfite reductase (NADPH) hemoprotein beta-component: JI749_09575.

Further reactions
* Hydrogen sulfide => L-Cysteine. O-Acetyl-L-serine + Hydrogen sulfide <=> L-Cysteine + Acetate (R00897, EC 2.5.1.47). Catalysed by cysteine synthase: JI749_03815, JI749_12970.

Modules complete in this genome
* Cysteine biosynthesis, serine => cysteine (M00021)
